One subsystem of Path2Models BMID000000140535, a genome-scale metabolic model of Thermotoga maritima (strain ATCC 43589 / MSB8 / DSM 3109 / JCM 10099): 1 reaction and 5 genes.
The model assigns no subsystems; reactions are grouped by the KEGG pathway of their KEGG reaction, so a group may be only a fragment of its pathway. Arrows are two-way because the pipeline did not curate directions.

- H(+) + NADH(2-) + aldehyde ⇌ NAD(+) + a primary alcohol in the intracellular. primary_alcohol:NAD+ oxidoreductase (EC 1.1.1.1, 1.1.1.71), encoded by MetaCyc_GC6P_111_MONOMER or MetaCyc_GC6P_311_MONOMER or MetaCyc_GC6P_427_MONOMER or MetaCyc_GC6P_451_MONOMER or MetaCyc_GC6P_950_MONOMER.

Genes: MetaCyc_GC6P_111_MONOMER, MetaCyc_GC6P_311_MONOMER, MetaCyc_GC6P_427_MONOMER, MetaCyc_GC6P_451_MONOMER, MetaCyc_GC6P_950_MONOMER

Subsystem: Fatty acid degradation